AGORA2 Bacteroides pyogenes F0041: Glycerophospholipid metabolism
Organism: Bacteroides pyogenes F0041
116 reactions and 17 genes.

1. 1-tetradecanoyl-sn-glycerol 3-phosphate O-acyltransferase (n-C12:0), EC 2.3.1.51
   1-acyl-sn-glycerol 3-phosphate(2-) + Dodecanoyl-ACP (n-C12:0ACP) → acyl carrier protein + 1,2-didodecanoyl-sn-glycerol 3-phosphate  (cytosol)
   Genes: HMPREF1981_RS09710

2. 2-methylbutanoyl-CoA[acyl-carrier-protein] transferase, EC 2.3.1.180
   2-methylbutanoyl-CoA(4-) + acyl carrier protein ⇌ 2-methylbutanoyl-ACP,2-methylbutyryl-ACP + CoA  (cytosol)
   Genes: HMPREF1981_RS13375

3. 14-methyl-hexa-decanoyl-ACP[acyl-carrier-protein] transferase, EC 2.3.1.180
   14-methyl-hexa-decanoyl-ACP + CoA ⇌ acyl carrier protein + fa12coa,Anteiso-C17:0 CoA Anteisoheptadecanoyl-CoA  (cytosol)
   Genes: HMPREF1981_RS13375

4. 12-methyl-tetra-decanoyl-ACP[acyl-carrier-protein] transferase, EC 2.3.1.180
   12-methyl-tetra-decanoyl-ACP + CoA ⇌ acyl carrier protein + fa4coa,Anteiso-C15:0 CoA Anteisopentadecanoyl-CoA  (cytosol)
   Genes: HMPREF1981_RS13375

5. 2-methylpropionyl-CoA[acyl-carrier-protein] transferase, EC 2.3.1.180
   acyl carrier protein + isobutyryl-CoA(4-) ⇌ 2-methylpropionyl-ACP,isobutyryl-ACP + CoA  (cytosol)
   Genes: HMPREF1981_RS13375

6. 14-methyl-pentadecanoyl-ACP[acyl-carrier-protein] transferase, EC 2.3.1.180
   14-methyl-pentadecanoyl-ACP + CoA ⇌ acyl carrier protein + fa6coa,Iso-C16:0 CoA Isohexadecanoyl-CoA  (cytosol)
   Genes: HMPREF1981_RS13375

7. 15-methyl-hexa-decanoyl-ACP[acyl-carrier-protein] transferase, EC 2.3.1.180
   15-methyl-hexa-decanoyl-ACP + CoA ⇌ acyl carrier protein + fa11coa, Iso-C17:0 CoA Isoheptadecanoyl-CoA  (cytosol)
   Genes: HMPREF1981_RS13375

8. 13-methyl-tetra-decanoyl-ACP[acyl-carrier-protein] transferase, EC 2.3.1.180
   13-methyl-tetra-decanoyl-ACP + CoA ⇌ acyl carrier protein + fa3coa,Iso-C15:0 CoA Isopentadecanoyl-CoA  (cytosol)
   Genes: HMPREF1981_RS13375

9. 12-methyl-tridecanoyl-ACP[acyl-carrier-protein] transferase, EC 2.3.1.180
   12-methyl-tridecanoyl-ACP + CoA ⇌ acyl carrier protein + fa1coa,Iso-C14:0 CoA Isotetradecanoyl-CoA  (cytosol)
   Genes: HMPREF1981_RS13375

10. 3-methylbutanoyl-CoA[acyl-carrier-protein] transferase, EC 2.3.1.180
   acyl carrier protein + Isovaleryl-CoA ⇌ 3-methylbutanoyl-ACP,isovaleryl-ACP + CoA  (cytosol)
   Genes: HMPREF1981_RS13375

11. hexadecanoyl-ACP[acyl-carrier-protein] transferase, EC 2.3.1.180
   CoA + Palmitoyl-ACP (n-C16:0ACP) ⇌ acyl carrier protein + Palmitoyl-CoA (n-C16:0CoA)  (cytosol)
   Genes: HMPREF1981_RS13375

12. stearyl-ACP[acyl-carrier-protein] transferase, EC 2.3.1.180
   CoA + Octadecanoyl-ACP (n-C18:0ACP) ⇌ acyl carrier protein + Stearoyl-CoA (n-C18:0CoA)  (cytosol)
   Genes: HMPREF1981_RS13375

13. tetradecanoyl-ACP[acyl-carrier-protein] transferase, EC 2.3.1.180
   CoA + Myristoyl-ACP (n-C14:0ACP) ⇌ acyl carrier protein + Tetradecanoyl-CoA (n-C14:0CoA)  (cytosol)
   Genes: HMPREF1981_RS13375

14. myristoyl-1-acylglycerol-3-phosphate O-acyltransferase, EC 2.3.1.51
   1-tetradecanoyl-sn-glycerol 3-phosphate + Tetradecanoyl-CoA (n-C14:0CoA) → CoA + 1,2-ditetradecanoyl-sn-glycerol 3-phosphate  (cytosol)
   Genes: HMPREF1981_RS09710

15. CDP-diacylglycerol synthetase (n-C14:0), EC 2.7.7.41
   CTP + H+ + 1,2-ditetradecanoyl-sn-glycerol 3-phosphate → CDP-1,2-ditetradecanoylglycerol + Diphosphate  (cytosol)
   Genes: HMPREF1981_RS13745

16. Phosphatidylglycerol synthase (n-C14:0), EC 2.7.8.5
   CDP-1,2-ditetradecanoylglycerol + Glycerol 3-phosphate → CMP + H+ + Phosphatidylglycerophosphate (ditetradecanoyl, n-C14:0)  (cytosol)
   Genes: HMPREF1981_RS06740

17. phosphatidylglycerol phosphate phosphatase (n-C14:0), EC 3.1.3.27
   H2O + Phosphatidylglycerophosphate (ditetradecanoyl, n-C14:0) → Phosphatidylglycerol (ditetradecanoyl, n-C14:0) + phosphate  (cytosol)
   Genes: HMPREF1981_RS06730

18. myristoyl-cardiolipin synthase, EC 2.7.8.-
   2 Phosphatidylglycerol (ditetradecanoyl, n-C14:0) ⇌ cardiolipin (tetratetradecanoyl, n-C14:0) + Glycerol  (cytosol)
   Genes: HMPREF1981_RS14605 or HMPREF1981_RS01180

19. palmitoyl-cardiolipin synthase, EC 2.7.8.-
   2 Phosphatidylglycerol (dihexadecanoyl, n-C16:0) ⇌ cardiolipin (tetrahexadecanoyl, n-C16:0) + Glycerol  (cytosol)
   Genes: HMPREF1981_RS01180 or HMPREF1981_RS14605

20. stearoyl-cardiolipin synthase, EC 2.7.8.-
   2 Phosphatidylglycerol (dioctadecanoyl, n-C18:0) ⇌ cardiolipin (tetraoctadecanoyl, n-C18:0) + Glycerol  (cytosol)
   Genes: HMPREF1981_RS01180 or HMPREF1981_RS14605

21. anteisopentadecanoyl-cardiolipin synthase, EC 2.7.8.-
   2 Phosphatidylglycerol (12-methyl-tetradecanoyl, anteiso-C15) ⇌ cardiolipin (12-methyl-tetradecanoyl, anteiso-C15) + Glycerol  (cytosol)
   Genes: HMPREF1981_RS14605 or HMPREF1981_RS01180

22. anteisoheptadecanoyl-cardiolipin synthase, EC 2.7.8.-
   2 Phosphatidylglycerol (14-methyl-hexadecanoyl, anteiso-C17) ⇌ cardiolipin (14-methyl-hexadecanoyl, anteiso-C17) + Glycerol  (cytosol)
   Genes: HMPREF1981_RS14605 or HMPREF1981_RS01180

23. isotetradecanoyl-cardiolipin synthase, EC 2.7.8.-
   2 Phosphatidylglycerol (12-methyltridecanoyl, iso-C14) ⇌ cardiolipin (12-methyl-tridecanoyl, iso-C14) + Glycerol  (cytosol)
   Genes: HMPREF1981_RS01180 or HMPREF1981_RS14605

24. isopentadecanoyl-cardiolipin synthase, EC 2.7.8.-
   2 Phosphatidylglycerol (13-methyltetradecanoyl, iso-C15) ⇌ cardiolipin (13-methyl-tetradecanoyl, iso-C15) + Glycerol  (cytosol)
   Genes: HMPREF1981_RS14605 or HMPREF1981_RS01180

25. isohexadecanoyl-cardiolipin synthase, EC 2.7.8.-
   2 Phosphatidylglycerol (14-methylpentadecanoyl, iso-C16) ⇌ cardiolipin (14-methyl-pentadecanoyl, iso-C16) + Glycerol  (cytosol)
   Genes: HMPREF1981_RS01180 or HMPREF1981_RS14605

26. isoheptadecanoyl-cardiolipin synthase, EC 2.7.8.-
   2 Phosphatidylglycerol (15-methyl-hexadecanoyl, iso-C17) ⇌ cardiolipin (15-methyl-hexadecanoyl, iso-C17) + Glycerol  (cytosol)
   Genes: HMPREF1981_RS14605 or HMPREF1981_RS01180

27. Glycerol Kinase, EC 2.7.1.30
   ATP + Glycerol → ADP + Glycerol 3-phosphate + H+  (cytosol)
   Genes: HMPREF1981_RS08195

28. anteisoheptadecanoyl-glycerol-3-phosphate O-acyltransferase, EC 2.3.1.15
   fa12coa,Anteiso-C17:0 CoA Anteisoheptadecanoyl-CoA + Glycerol 3-phosphate → 1-anteisoheptadecanoyl-sn-glycerol 3-phosphate (14-methyl-hexadecanoyl, anteiso-C17) + CoA  (cytosol)

29. anteisoheptadecanoyl-1-acylglycerol-3-phosphate O-acyltransferase, EC 2.3.1.51
   1-anteisoheptadecanoyl-sn-glycerol 3-phosphate (14-methyl-hexadecanoyl, anteiso-C17) + fa12coa,Anteiso-C17:0 CoA Anteisoheptadecanoyl-CoA → CoA + 1,2-dianteisoheptadecanoyl-sn-glycerol 3-phosphate (14-methyl-hexadecanoyl, anteiso-C17)  (cytosol)
   Genes: HMPREF1981_RS09710

30. anteisoheptadecanoyl-phosphatidate cytidylyltransferase, EC 2.7.7.41
   CTP + H+ + 1,2-dianteisoheptadecanoyl-sn-glycerol 3-phosphate (14-methyl-hexadecanoyl, anteiso-C17) → CDP-1,2-dianteisoheptadecanoylglycerol (14-methyl-hexadecanoyl, anteiso-C17) + Diphosphate  (cytosol)
   Genes: HMPREF1981_RS13745

31. anteisoheptadecanoyl-CDPdiacylglycerolsn-glycerol-3-phosphate 3-phosphatidyltransferase, EC 2.7.8.5
   CDP-1,2-dianteisoheptadecanoylglycerol (14-methyl-hexadecanoyl, anteiso-C17) + Glycerol 3-phosphate → CMP + H+ + Phosphatidylglycerophosphate (14-methyl-hexadecanoyl, anteiso-C17)  (cytosol)
   Genes: HMPREF1981_RS06740

32. anteisoheptadecanoyl-Phosphatidylglycerophosphate phosphohydrolase, EC 3.1.3.27
   H2O + Phosphatidylglycerophosphate (14-methyl-hexadecanoyl, anteiso-C17) → Phosphatidylglycerol (14-methyl-hexadecanoyl, anteiso-C17) + phosphate  (cytosol)
   Genes: HMPREF1981_RS06730

33. anteisoheptadecanoyl-CDPdiacylglycerol-serine O-phosphatidyltransferase, EC 2.7.8.8
   CDP-1,2-dianteisoheptadecanoylglycerol (14-methyl-hexadecanoyl, anteiso-C17) + L-serine → CMP + H+ + Phosphatidylserine (14-methyl-hexadecanoyl, anteiso-C17)  (cytosol)
   Genes: HMPREF1981_RS13640

34. anteisoheptadecanoyl-phosphatidylserine decarboxylase, EC 4.1.1.65
   H+ + Phosphatidylserine (14-methyl-hexadecanoyl, anteiso-C17) → CO2 + Phosphatidylethanolamine (14-methyl-hexadecanoyl, anteiso-C17)  (cytosol)
   Genes: HMPREF1981_RS13645

35. isoheptadecanoyl-glycerol-3-phosphate O-acyltransferase, EC 2.3.1.15
   Glycerol 3-phosphate + fa11coa, Iso-C17:0 CoA Isoheptadecanoyl-CoA → 1-isoheptadecanoyl-sn-glycerol 3-phosphate (15-methyl-hexadecanoyl, iso-C17) + CoA  (cytosol)

36. isoheptadecanoyl-1-acylglycerol-3-phosphate O-acyltransferase, EC 2.3.1.51
   1-isoheptadecanoyl-sn-glycerol 3-phosphate (15-methyl-hexadecanoyl, iso-C17) + fa11coa, Iso-C17:0 CoA Isoheptadecanoyl-CoA → CoA + 1,2-diisoheptadecanoyl-sn-glycerol 3-phosphate (15-methyl-hexadecanoyl, iso-C17)  (cytosol)
   Genes: HMPREF1981_RS09710

37. isoheptadecanoyl-phosphatidate cytidylyltransferase, EC 2.7.7.41
   CTP + H+ + 1,2-diisoheptadecanoyl-sn-glycerol 3-phosphate (15-methyl-hexadecanoyl, iso-C17) → CDP-1,2-diisoheptadecanoylglycerol (15-methyl-hexadecanoyl, iso-C17) + Diphosphate  (cytosol)
   Genes: HMPREF1981_RS13745

38. isoheptadecanoyl-CDPdiacylglycerolsn-glycerol-3-phosphate 3-phosphatidyltransferase, EC 2.7.8.5
   CDP-1,2-diisoheptadecanoylglycerol (15-methyl-hexadecanoyl, iso-C17) + Glycerol 3-phosphate → CMP + H+ + Phosphatidylglycerophosphate (15-methyl-hexadecanoyl, iso-C17)  (cytosol)
   Genes: HMPREF1981_RS06740

39. isoheptadecanoyl-Phosphatidylglycerophosphate phosphohydrolase, EC 3.1.3.27
   H2O + Phosphatidylglycerophosphate (15-methyl-hexadecanoyl, iso-C17) → Phosphatidylglycerol (15-methyl-hexadecanoyl, iso-C17) + phosphate  (cytosol)
   Genes: HMPREF1981_RS06730

40. isoheptadecanoyl-CDPdiacylglycerol-serine O-phosphatidyltransferase, EC 2.7.8.8
   CDP-1,2-diisoheptadecanoylglycerol (15-methyl-hexadecanoyl, iso-C17) + L-serine → CMP + H+ + Phosphatidylserine (15-methyl-hexadecanoyl, iso-C17)  (cytosol)
   Genes: HMPREF1981_RS13640

41. isoheptadecanoyl-phosphatidylserine decarboxylase, EC 4.1.1.65
   H+ + Phosphatidylserine (15-methyl-hexadecanoyl, iso-C17) → CO2 + Phosphatidylethanolamine (15-methyl-hexadecanoyl, iso-C17)  (cytosol)
   Genes: HMPREF1981_RS13645

42. Glycerol-3-Phosphate Dehydrogenase (NAD), EC 1.1.1.94
   Glycerol 3-phosphate + NAD+ ⇌ Dihydroxyacetone phosphate + H+ + NADH  (cytosol)
   Genes: HMPREF1981_RS06220

43. Alkaline Phosphatase, EC 3.1.3.1
   Dihydroxyacetone phosphate + H2O → glycerone + phosphate  (cytosol)
   Genes: HMPREF1981_RS02700 or HMPREF1981_RS05810 or HMPREF1981_RS08110

44. glycerol-3-phosphate dehydrogenase (NADP), EC 1.1.1.94
   Glycerol 3-phosphate + NADP+ → Dihydroxyacetone phosphate + H+ + NADPH  (cytosol)
   Genes: HMPREF1981_RS06220

45. glycerol-3-phosphate dehydrogenase (ubiquinone-8), EC 1.1.99.5
   Glycerol 3-phosphate + Ubiquinone-8 → Dihydroxyacetone phosphate + Ubiquinol-8  (cytosol)
   Genes: HMPREF1981_RS08185 and HMPREF1981_RS08180

46. glycerol-3-phosphate dehydrogenase (menaquinone-8), EC 1.1.99.5
   Glycerol 3-phosphate + Menaquinone 8 → Dihydroxyacetone phosphate + Menaquinol 8  (cytosol)
   Genes: HMPREF1981_RS08180 and HMPREF1981_RS08185

47. glycerol-3-phosphate dehydrogenase (demethylmenaquinone-8), EC 1.1.99.5
   2-Demethylmenaquinone 8 + Glycerol 3-phosphate → 2-Demethylmenaquinol 8 + Dihydroxyacetone phosphate  (cytosol)
   Genes: HMPREF1981_RS08185 and HMPREF1981_RS08180

48. glycerol 3 phosphate dehydrogenase FAD irreversible
   FAD + Glycerol 3-phosphate → Dihydroxyacetone phosphate + FADH2  (cytosol)
   Genes: HMPREF1981_RS08185 or HMPREF1981_RS08180

49. Phosphatidylglycerol synthase (n-C12:0), EC 2.7.8.5
   CDP-1,2-didodecanoylglycerol + Glycerol 3-phosphate → CMP + H+ + Phosphatidylglycerophosphate (didodecanoyl, n-C12:0)  (cytosol)
   Genes: HMPREF1981_RS06740

50. phosphatidylglycerol phosphate phosphatase (n-C14:0), EC 3.1.3.27
   H2O + Phosphatidylglycerophosphate (didodecanoyl, n-C12:0) → Phosphatidylglycerol (didodecanoyl, n-C12:0) + phosphate  (cytosol)
   Genes: HMPREF1981_RS06730

51. Phosphatidylglycerol synthase (n-C14:1), EC 2.7.8.5
   CDP-1,2-ditetradec-7-enoylglycerol + Glycerol 3-phosphate → CMP + H+ + Phosphatidylglycerophosphate (ditetradec-7-enoyl, n-C14:1)  (cytosol)
   Genes: HMPREF1981_RS06740

52. phosphatidylglycerol phosphate phosphatase (n-C14:1), EC 3.1.3.27
   H2O + Phosphatidylglycerophosphate (ditetradec-7-enoyl, n-C14:1) → Phosphatidylglycerol (ditetradec-7-enoyl, n-C14:1) + phosphate  (cytosol)
   Genes: HMPREF1981_RS06730

53. Phosphatidylglycerol synthase (n-C16:0), EC 2.7.8.5
   CDP-1,2-dihexadecanoylglycerol + Glycerol 3-phosphate → CMP + H+ + Phosphatidylglycerophosphate (dihexadecanoyl, n-C16:0)  (cytosol)
   Genes: HMPREF1981_RS06740

54. phosphatidylglycerol phosphate phosphatase (n-C16:0), EC 3.1.3.27
   H2O + Phosphatidylglycerophosphate (dihexadecanoyl, n-C16:0) → Phosphatidylglycerol (dihexadecanoyl, n-C16:0) + phosphate  (cytosol)
   Genes: HMPREF1981_RS06730

55. Phosphatidylglycerol synthase (n-C16:1), EC 2.7.8.5
   CDP-1,2-dihexadec-9-enoylglycerol + Glycerol 3-phosphate → CMP + H+ + Phosphatidylglycerophosphate (dihexadec-9-enoyl, n-C16:1)  (cytosol)
   Genes: HMPREF1981_RS06740

56. phosphatidylglycerol phosphate phosphatase (n-C16:1), EC 3.1.3.27
   H2O + Phosphatidylglycerophosphate (dihexadec-9-enoyl, n-C16:1) → Phosphatidylglycerol (dihexadec-9-enoyl, n-C16:1) + phosphate  (cytosol)
   Genes: HMPREF1981_RS06730

57. Phosphatidylglycerol synthase (n-C18:0), EC 2.7.8.5
   CDP-1,2-dioctadecanoylglycerol + Glycerol 3-phosphate → CMP + H+ + Phosphatidylglycerophosphate (dioctadecanoyl, n-C18:0)  (cytosol)
   Genes: HMPREF1981_RS06740

58. phosphatidylglycerol phosphate phosphatase (n-C18:0), EC 3.1.3.27
   H2O + Phosphatidylglycerophosphate (dioctadecanoyl, n-C18:0) → Phosphatidylglycerol (dioctadecanoyl, n-C18:0) + phosphate  (cytosol)
   Genes: HMPREF1981_RS06730

59. Phosphatidylglycerol synthase (n-C18:1), EC 2.7.8.5
   CDP-1,2-dioctadec-11-enoylglycerol + Glycerol 3-phosphate → CMP + H+ + Phosphatidylglycerophosphate (dioctadec-11-enoyl, n-C18:1)  (cytosol)
   Genes: HMPREF1981_RS06740

60. phosphatidylglycerol phosphate phosphatase (n-C18:1), EC 3.1.3.27
   H2O + Phosphatidylglycerophosphate (dioctadec-11-enoyl, n-C18:1) → Phosphatidylglycerol (dioctadec-11-enoyl, n-C18:1) + phosphate  (cytosol)
   Genes: HMPREF1981_RS06730

61. anteisopentadecanoyl-CDPdiacylglycerolsn-glycerol-3-phosphate 3-phosphatidyltransferase, EC 2.7.8.5
   CDP-1,2-dianteisopentadecanoylglycerol (12-methyl-tetradecanoyl, anteiso-C15) + Glycerol 3-phosphate → CMP + H+ + Phosphatidylglycerophosphate (12-methyl-tetradecanoyl, anteiso-C15)  (cytosol)
   Genes: HMPREF1981_RS06740

62. anteisopentadecanoyl-Phosphatidylglycerophosphate phosphohydrolase, EC 3.1.3.27
   H2O + Phosphatidylglycerophosphate (12-methyl-tetradecanoyl, anteiso-C15) → Phosphatidylglycerol (12-methyl-tetradecanoyl, anteiso-C15) + phosphate  (cytosol)
   Genes: HMPREF1981_RS06730

63. isotetradecanoyl-CDPdiacylglycerolsn-glycerol-3-phosphate 3-phosphatidyltransferase, EC 2.7.8.5
   CDP-1,2-diisotetradecanoylglycerol (12-methyl-tridecanoyl, iso-C14) + Glycerol 3-phosphate → CMP + H+ + Phosphatidylglycerophosphate (12-methyltridecanoyl, iso-C14)  (cytosol)
   Genes: HMPREF1981_RS06740

64. isotetradecanoyl-Phosphatidylglycerophosphate phosphohydrolase, EC 3.1.3.27
   H2O + Phosphatidylglycerophosphate (12-methyltridecanoyl, iso-C14) → Phosphatidylglycerol (12-methyltridecanoyl, iso-C14) + phosphate  (cytosol)
   Genes: HMPREF1981_RS06730

65. isopentadecanoyl-CDPdiacylglycerolsn-glycerol-3-phosphate 3-phosphatidyltransferase, EC 2.7.8.5
   CDP-1,2-diisopentadecanoylglycerol (13-methyl-tetradecanoyl, iso-C15) + Glycerol 3-phosphate → CMP + H+ + Phosphatidylglycerophosphate (13-methyltetradecanoyl, iso-C15)  (cytosol)
   Genes: HMPREF1981_RS06740

66. isopentadecanoyl-Phosphatidylglycerophosphate phosphohydrolase, EC 3.1.3.27
   H2O + Phosphatidylglycerophosphate (13-methyltetradecanoyl, iso-C15) → Phosphatidylglycerol (13-methyltetradecanoyl, iso-C15) + phosphate  (cytosol)
   Genes: HMPREF1981_RS06730

67. isohexadecanoyl-CDPdiacylglycerolsn-glycerol-3-phosphate 3-phosphatidyltransferase, EC 2.7.8.5
   CDP-1,2-diisohexadecanoylglycerol (14-methyl-pentadecanoyl, iso-C16) + Glycerol 3-phosphate → CMP + H+ + Phosphatidylglycerophosphate (14-methylpentadecanoyl, iso-C16)  (cytosol)
   Genes: HMPREF1981_RS06740

68. isohexadecanoyl-Phosphatidylglycerophosphate phosphohydrolase, EC 3.1.3.27
   H2O + Phosphatidylglycerophosphate (14-methylpentadecanoyl, iso-C16) → Phosphatidylglycerol (14-methylpentadecanoyl, iso-C16) + phosphate  (cytosol)
   Genes: HMPREF1981_RS06730

69. Phosphatidylserine syntase (n-C14:0), EC 2.7.8.8
   CDP-1,2-ditetradecanoylglycerol + L-serine → CMP + H+ + phosphatidylserine (ditetradecanoyl, n-C14:0)  (cytosol)
   Genes: HMPREF1981_RS13640

70. Phosphatidylserine decarboxylase (n-C14:0), EC 4.1.1.65
   H+ + phosphatidylserine (ditetradecanoyl, n-C14:0) → CO2 + phosphatidylethanolamine (ditetradecanoyl, n-C14:0)  (cytosol)
   Genes: HMPREF1981_RS13645

71. stearoyl-1-acylglycerol-3-phosphate O-acyltransferase, EC 2.3.1.51
   1-octadecanoyl-sn-glycerol 3-phosphate + Stearoyl-CoA (n-C18:0CoA) → CoA + 1,2-dioctadecanoyl-sn-glycerol 3-phosphate  (cytosol)
   Genes: HMPREF1981_RS09710

72. CDP-diacylglycerol synthetase (n-C18:0), EC 2.7.7.41
   CTP + H+ + 1,2-dioctadecanoyl-sn-glycerol 3-phosphate → CDP-1,2-dioctadecanoylglycerol + Diphosphate  (cytosol)
   Genes: HMPREF1981_RS13745

73. Phosphatidylserine syntase (n-C18:0), EC 2.7.8.8
   CDP-1,2-dioctadecanoylglycerol + L-serine → CMP + H+ + phosphatidylserine (dioctadecanoyl, n-C18:0)  (cytosol)
   Genes: HMPREF1981_RS13640

74. Phosphatidylserine decarboxylase (n-C18:0), EC 4.1.1.65
   H+ + phosphatidylserine (dioctadecanoyl, n-C18:0) → CO2 + phosphatidylethanolamine (dioctadecanoyl, n-C18:0)  (cytosol)
   Genes: HMPREF1981_RS13645

75. palmitoyl-1-acylglycerol-3-phosphate O-acyltransferase, EC 2.3.1.51
   1-hexadecanoyl-sn-glycerol 3-phosphate + Palmitoyl-CoA (n-C16:0CoA) → CoA + 1,2-dihexadecanoyl-sn-glycerol 3-phosphate  (cytosol)
   Genes: HMPREF1981_RS09710

76. CDP-diacylglycerol synthetase (n-C16:0), EC 2.7.7.41
   CTP + H+ + 1,2-dihexadecanoyl-sn-glycerol 3-phosphate → CDP-1,2-dihexadecanoylglycerol + Diphosphate  (cytosol)
   Genes: HMPREF1981_RS13745

77. Phosphatidylserine syntase (n-C16:0), EC 2.7.8.8
   CDP-1,2-dihexadecanoylglycerol + L-serine → CMP + H+ + phosphatidylserine (dihexadecanoyl, n-C16:0)  (cytosol)
   Genes: HMPREF1981_RS13640

78. Phosphatidylserine decarboxylase (n-C16:0), EC 4.1.1.65
   H+ + phosphatidylserine (dihexadecanoyl, n-C16:0) → CO2 + phosphatidylethanolamine (dihexadecanoyl, n-C16:0)  (cytosol)
   Genes: HMPREF1981_RS13645

79. isotetradecanoyl-1-acylglycerol-3-phosphate O-acyltransferase, EC 2.3.1.51
   1-isotetradecanoyl-sn-glycerol 3-phosphate (12-methyl-tridecanoyl, iso-C14) + fa1coa,Iso-C14:0 CoA Isotetradecanoyl-CoA → CoA + H+ + 1,2-diisotetradecanoyl-sn-glycerol 3-phosphate (12-methyl-tridecanoyl, iso-C14)  (cytosol)
   Genes: HMPREF1981_RS09710

80. isotetradecanoyl-phosphatidate cytidylyltransferase, EC 2.7.7.41
   CTP + H+ + 1,2-diisotetradecanoyl-sn-glycerol 3-phosphate (12-methyl-tridecanoyl, iso-C14) → CDP-1,2-diisotetradecanoylglycerol (12-methyl-tridecanoyl, iso-C14) + Diphosphate  (cytosol)
   Genes: HMPREF1981_RS13745

81. isotetradecanoyl-CDPdiacylglycerol-serine O-phosphatidyltransferase, EC 2.7.8.8
   CDP-1,2-diisotetradecanoylglycerol (12-methyl-tridecanoyl, iso-C14) + L-serine → CMP + H+ + Phosphatidylserine (12-methyl-tridecanoyl, iso-C14)  (cytosol)
   Genes: HMPREF1981_RS13640

82. isotetradecanoyl-phosphatidylserine decarboxylase, EC 4.1.1.65
   H+ + Phosphatidylserine (12-methyl-tridecanoyl, iso-C14) → CO2 + Phosphatidylethanolamine (12-methyl-tridecanoyl, iso-C14)  (cytosol)
   Genes: HMPREF1981_RS13645

83. isopentadecanoyl-1-acylglycerol-3-phosphate O-acyltransferase, EC 2.3.1.51
   1-isopentadecanoyl-sn-glycerol 3-phosphate (13-methyl-tetradecanoyl, iso-C15) + fa3coa,Iso-C15:0 CoA Isopentadecanoyl-CoA → CoA + H+ + 1,2-diisopentadecanoyl-sn-glycerol 3-phosphate (13-methyl-tetradecanoyl, iso-C15)  (cytosol)
   Genes: HMPREF1981_RS09710

84. isopentadecanoyl-phosphatidate cytidylyltransferase, EC 2.7.7.41
   CTP + H+ + 1,2-diisopentadecanoyl-sn-glycerol 3-phosphate (13-methyl-tetradecanoyl, iso-C15) → CDP-1,2-diisopentadecanoylglycerol (13-methyl-tetradecanoyl, iso-C15) + Diphosphate  (cytosol)
   Genes: HMPREF1981_RS13745

85. isopentadecanoyl-CDPdiacylglycerol-serine O-phosphatidyltransferase, EC 2.7.8.8
   CDP-1,2-diisopentadecanoylglycerol (13-methyl-tetradecanoyl, iso-C15) + L-serine → CMP + H+ + Phosphatidylserine (13-methyl-tetradecanoyl, iso-C15)  (cytosol)
   Genes: HMPREF1981_RS13640

86. isopentadecanoyl-phosphatidylserine decarboxylase, EC 4.1.1.65
   H+ + Phosphatidylserine (13-methyl-tetradecanoyl, iso-C15) → CO2 + Phosphatidylethanolamine (13-methyl-tetradecanoyl, iso-C15)  (cytosol)
   Genes: HMPREF1981_RS13645

87. isohexadecanoyl-1-acylglycerol-3-phosphate O-acyltransferase, EC 2.3.1.51
   1-isohexadecanoyl-sn-glycerol 3-phosphate (14-methyl-pentadecanoyl, iso-C16) + fa6coa,Iso-C16:0 CoA Isohexadecanoyl-CoA → CoA + H+ + 1,2-diisohexadecanoyl-sn-glycerol 3-phosphate (14-methyl-pentadecanoyl, iso-C16)  (cytosol)
   Genes: HMPREF1981_RS09710

88. isohexadecanoyl-phosphatidate cytidylyltransferase, EC 2.7.7.41
   CTP + H+ + 1,2-diisohexadecanoyl-sn-glycerol 3-phosphate (14-methyl-pentadecanoyl, iso-C16) → CDP-1,2-diisohexadecanoylglycerol (14-methyl-pentadecanoyl, iso-C16) + Diphosphate  (cytosol)
   Genes: HMPREF1981_RS13745

89. isohexadecanoyl-CDPdiacylglycerol-serine O-phosphatidyltransferase, EC 2.7.8.8
   CDP-1,2-diisohexadecanoylglycerol (14-methyl-pentadecanoyl, iso-C16) + L-serine → CMP + H+ + Phosphatidylserine (14-methyl-pentadecanoyl, iso-C16)  (cytosol)
   Genes: HMPREF1981_RS13640

90. isohexadecanoyl-phosphatidylserine decarboxylase, EC 4.1.1.65
   H+ + Phosphatidylserine (14-methyl-pentadecanoyl, iso-C16) → CO2 + Phosphatidylethanolamine (14-methyl-pentadecanoyl, iso-C16)  (cytosol)
   Genes: HMPREF1981_RS13645

91. anteisopentadecanoyl-1-acylglycerol-3-phosphate O-acyltransferase, EC 2.3.1.51
   1-anteisopentadecanoyl-sn-glycerol 3-phosphate (12-methyl-tetradecanoyl, anteiso-C15) + fa4coa,Anteiso-C15:0 CoA Anteisopentadecanoyl-CoA → CoA + H+ + 1,2-dianteisopentadecanoyl-sn-glycerol 3-phosphate (12-methyl-tetradecanoyl, anteiso-C15)  (cytosol)
   Genes: HMPREF1981_RS09710

92. anteisopentadecanoyl-phosphatidate cytidylyltransferase, EC 2.7.7.41
   CTP + H+ + 1,2-dianteisopentadecanoyl-sn-glycerol 3-phosphate (12-methyl-tetradecanoyl, anteiso-C15) → CDP-1,2-dianteisopentadecanoylglycerol (12-methyl-tetradecanoyl, anteiso-C15) + Diphosphate  (cytosol)
   Genes: HMPREF1981_RS13745

93. anteisopentadecanoyl-CDPdiacylglycerol-serine O-phosphatidyltransferase, EC 2.7.8.8
   CDP-1,2-dianteisopentadecanoylglycerol (12-methyl-tetradecanoyl, anteiso-C15) + L-serine → CMP + H+ + Phosphatidylserine (12-methyl-tetradecanoyl, anteiso-C15)  (cytosol)
   Genes: HMPREF1981_RS13640

94. anteisopentadecanoyl-phosphatidylserine decarboxylase, EC 4.1.1.65
   H+ + Phosphatidylserine (12-methyl-tetradecanoyl, anteiso-C15) → CO2 + Phosphatidylethanolamine (12-methyl-tetradecanoyl, anteiso-C15)  (cytosol)
   Genes: HMPREF1981_RS13645

95. CDP-diacylglycerol synthetase (n-C12:0), EC 2.7.7.41
   CTP + H+ + 1,2-didodecanoyl-sn-glycerol 3-phosphate → CDP-1,2-didodecanoylglycerol + Diphosphate  (cytosol)
   Genes: HMPREF1981_RS13745

96. Phosphatidylserine syntase (n-C12:0), EC 2.7.8.8
   CDP-1,2-didodecanoylglycerol + L-serine → CMP + H+ + phosphatidylserine (didodecanoyl, n-C12:0)  (cytosol)
   Genes: HMPREF1981_RS13640

97. Phosphatidylserine decarboxylase (n-C12:0), EC 4.1.1.65
   H+ + phosphatidylserine (didodecanoyl, n-C12:0) → CO2 + phosphatidylethanolamine (didodecanoyl, n-C12:0)  (cytosol)
   Genes: HMPREF1981_RS13645

98. 1-tetradecanoyl-sn-glycerol 3-phosphate O-acyltransferase (n-C14:0), EC 2.3.1.51
   1-tetradecanoyl-sn-glycerol 3-phosphate + Myristoyl-ACP (n-C14:0ACP) → acyl carrier protein + 1,2-ditetradecanoyl-sn-glycerol 3-phosphate  (cytosol)
   Genes: HMPREF1981_RS09710

99. 1-tetradec-7-enoyl-sn-glycerol 3-phosphate O-acyltransferase (n-C14:1), EC 2.3.1.51
   1-tetradec-7-enoyl-sn-glycerol 3-phosphate + cis-tetradec-7-enoyl-[acyl-carrier protein] (n-C14:1) → acyl carrier protein + 1,2-ditetradec-7-enoyl-sn-glycerol 3-phosphate  (cytosol)
   Genes: HMPREF1981_RS09710

100. CDP-diacylglycerol synthetase (n-C14:1), EC 2.7.7.41
   CTP + H+ + 1,2-ditetradec-7-enoyl-sn-glycerol 3-phosphate → CDP-1,2-ditetradec-7-enoylglycerol + Diphosphate  (cytosol)
   Genes: HMPREF1981_RS13745

101. Phosphatidylserine syntase (n-C14:1), EC 2.7.8.8
   CDP-1,2-ditetradec-7-enoylglycerol + L-serine → CMP + H+ + phosphatidylserine (ditetradec-7-enoyl, n-C14:1)  (cytosol)
   Genes: HMPREF1981_RS13640

102. Phosphatidylserine decarboxylase (n-C14:1), EC 4.1.1.65
   H+ + phosphatidylserine (ditetradec-7-enoyl, n-C14:1) → CO2 + phosphatidylethanolamine (ditetradec-7-enoyl, n-C14:1)  (cytosol)
   Genes: HMPREF1981_RS13645

103. 1-hexadecanoyl-sn-glycerol 3-phosphate O-acyltransferase (n-C16:0), EC 2.3.1.51
   1-hexadecanoyl-sn-glycerol 3-phosphate + Palmitoyl-ACP (n-C16:0ACP) → acyl carrier protein + 1,2-dihexadecanoyl-sn-glycerol 3-phosphate  (cytosol)
   Genes: HMPREF1981_RS09710

104. 1-hexadec-7-enoyl-sn-glycerol 3-phosphate O-acyltransferase (n-C16:1), EC 2.3.1.51
   1-hexadec-9-enoyl-sn-glycerol 3-phosphate + cis-hexadec-9-enoyl-[acyl-carrier protein] (n-C16:1) → acyl carrier protein + 1,2-dihexadec-9-enoyl-sn-glycerol 3-phosphate  (cytosol)
   Genes: HMPREF1981_RS09710

105. CDP-diacylglycerol synthetase (n-C16:1), EC 2.7.7.41
   CTP + H+ + 1,2-dihexadec-9-enoyl-sn-glycerol 3-phosphate → CDP-1,2-dihexadec-9-enoylglycerol + Diphosphate  (cytosol)
   Genes: HMPREF1981_RS13745

106. Phosphatidylserine syntase (n-C16:1), EC 2.7.8.8
   CDP-1,2-dihexadec-9-enoylglycerol + L-serine → CMP + H+ + phosphatidylserine (dihexadec-9-enoyl, n-C16:1)  (cytosol)
   Genes: HMPREF1981_RS13640

107. Phosphatidylserine decarboxylase (n-C16:1), EC 4.1.1.65
   H+ + phosphatidylserine (dihexadec-9-enoyl, n-C16:1) → CO2 + phosphatidylethanolamine (dihexadec-9enoyl, n-C16:1)  (cytosol)
   Genes: HMPREF1981_RS13645

108. 1-octadecanoyl-sn-glycerol 3-phosphate O-acyltransferase (n-C18:0), EC 2.3.1.51
   1-octadecanoyl-sn-glycerol 3-phosphate + Octadecanoyl-ACP (n-C18:0ACP) → acyl carrier protein + 1,2-dioctadecanoyl-sn-glycerol 3-phosphate  (cytosol)
   Genes: HMPREF1981_RS09710

109. 1-octadec-7-enoyl-sn-glycerol 3-phosphate O-acyltransferase (n-C18:1), EC 2.3.1.51
   1-octadec-11-enoyl-sn-glycerol 3-phosphate + cis-octadec-11-enoyl-[acyl-carrier protein] (n-C18:1) → acyl carrier protein + 1,2-dioctadec-11-enoyl-sn-glycerol 3-phosphate  (cytosol)
   Genes: HMPREF1981_RS09710

110. CDP-diacylglycerol synthetase (n-C18:1), EC 2.7.7.41
   CTP + H+ + 1,2-dioctadec-11-enoyl-sn-glycerol 3-phosphate → CDP-1,2-dioctadec-11-enoylglycerol + Diphosphate  (cytosol)
   Genes: HMPREF1981_RS13745

111. Phosphatidylserine syntase (n-C18:1), EC 2.7.8.8
   CDP-1,2-dioctadec-11-enoylglycerol + L-serine → CMP + H+ + phosphatidylserine (dioctadec-11-enoyl, n-C18:1)  (cytosol)
   Genes: HMPREF1981_RS13640

112. Phosphatidylserine decarboxylase (n-C18:1), EC 4.1.1.65
   H+ + phosphatidylserine (dioctadec-11-enoyl, n-C18:1) → CO2 + phosphatidylethanolamine (dioctadec-11-enoyl, n-C18:1)  (cytosol)
   Genes: HMPREF1981_RS13645

113. diacylglycerol kinase (n-C18:0), EC 2.7.1.107
   1,2-Diacyl-sn-glycerol (dioctadecanoyl, n-C18:0) + ATP → ADP + H+ + 1,2-dioctadecanoyl-sn-glycerol 3-phosphate  (cytosol)

114. Glycerophosphodiester Phosphodiesterase (Glycerophosphocholine), EC 3.1.4.2, 3.1.4.46
   sn-Glycero-3-phosphocholine + H2O → Choline + Glycerol 3-phosphate + H+  (cytosol)
   Genes: HMPREF1981_RS05440

115. Glycerophosphodiester phosphodiesterase (Glycerophosphoethanolamine), EC 3.1.4.46
   sn-Glycero-3-phosphoethanolamine + H2O → Ethanolamine + Glycerol 3-phosphate + H+  (cytosol)
   Genes: HMPREF1981_RS05440

116. Glycerophosphodiester phosphodiesterase (Glycerophosphoglycerol), EC 3.1.4.46
   Glycerophosphoglycerol + H2O → Glycerol 3-phosphate + Glycerol + H+  (cytosol)
   Genes: HMPREF1981_RS05440

Genes: HMPREF1981_RS13375, HMPREF1981_RS09710, HMPREF1981_RS02700, HMPREF1981_RS05810, HMPREF1981_RS08110, HMPREF1981_RS14605, HMPREF1981_RS01180, HMPREF1981_RS13745, HMPREF1981_RS06220, HMPREF1981_RS08185, HMPREF1981_RS08180, HMPREF1981_RS08195, HMPREF1981_RS05440, HMPREF1981_RS06730, HMPREF1981_RS06740, HMPREF1981_RS13645, HMPREF1981_RS13640